Lactobacillus manihotivorans DSM 13343 = JCM 12514 (Tjmoutinho/Lactobacillus): Ubiquinone and other terpenoid-quinone biosynthesis
Organism: Lacticaseibacillus manihotivorans DSM 13343 = JCM 12514
7 reactions and 3 genes.
The model file names no subsystems; reactions are grouped by the subsystem or pathway that their identifiers have in BiGG, VMH, KEGG or MetaCyc, so a group may be only a fragment of its pathway.

reaction | equation | compartment | EC | gene rule | PMID
rxn00527_c: L-Tyrosine:2-oxoglutarate aminotransferase | 2-Oxoglutarate + L-Tyrosine <=> L-Glutamate + p-hydroxyphenylpyruvate | cytosol | 2.6.1.1, 2.6.1.5, 2.6.1.57 | (1423769_._3_._peg_._2115 or 1423769_._3_._peg_._3526) or 1423769_._3_._peg_._2972 | -
rxn03893_c: all-trans-octaprenyl-diphosphate:4-hydroxybenzoate 3-octaprenyltransferase | 4-Hydroxybenzoate + Farnesylfarnesylgeraniol => PPi + H+ + 3-Octaprenyl-4-hydroxybenzoate | cytosol | 2.5.1.-, 2.5.1.39 | - | -
rxn03393_c: 3-octaprenyl-4-hydroxybenzoate carboxy-lyase | H+ + 3-Octaprenyl-4-hydroxybenzoate => CO2 + 2-Octaprenylphenol | cytosol | 4.1.1.- | - | -
rxn03397_c | S-Adenosyl-L-methionine + 2-Octaprenyl-6-methoxy-1,4-benzoquinone => S-Adenosyl-homocysteine + H+ + 2-Octaprenyl-3-methyl-6-methoxy-1,4-benzoquinone | cytosol | 2.1.1.201 | - | -
rxn04139_c: 2-Octaprenyl-3-methyl-6-methoxy-1,4-benzoquinone ,NADPH2:oxygen oxidoreductase | NADPH + O2 + H+ + 2-Octaprenyl-3-methyl-6-methoxy-1,4-benzoquinone => H2O + NADP + 2-Octaprenyl-3-methyl-5-hydroxy-6-methoxy-1,4-benzoquinone | cytosol | 1.14.13.- | - | -
rxn11946_c: 3-demethylubiquinone-9 3-o-methyltransferase | S-Adenosyl-L-methionine + 2-Octaprenyl-3-methyl-5-hydroxy-6-methoxy-1,4-benzoquinone => S-Adenosyl-homocysteine + H+ + Ubiquinone-8 | cytosol | 2.1.1.64 | - | -
rxn03395_c: S-adenosyl-L-methionine:3-(all-trans-octaprenyl)benzene-1,2-diol 2-O-methyltransferase | S-Adenosyl-L-methionine + 2-Octaprenyl-6-hydroxyphenol => S-Adenosyl-homocysteine + H+ + 2-Octaprenyl-6-methoxyphenol | cytosol | 2.1.1.222 | - | -

Genes: 1423769_._3_._peg_._2115, 1423769_._3_._peg_._3526, 1423769_._3_._peg_._2972